One subsystem of 264.27 (emmamglass/PATHGENN), a genome-scale metabolic model of Francisella tularensis subsp. novicida: 8 reactions and 8 genes.
The model file names no subsystems; reactions are grouped by the subsystem or pathway that their identifiers have in BiGG, VMH, KEGG or MetaCyc, so a group may be only a fragment of its pathway.
Identifiers like ftn:FTN_1329 are KEGG genes, often of other species, which seem to stand in for this genome's matching genes.

reaction | equation | compartment | EC | gene rule | PMID
Fructose-Bisphosphate Aldolase, Putative | Glycerone-phosphate + Glyceraldehyde3-phosphate <-> D-fructose-1,6-bisphosphate | cytosol | 4.1.2.13 | ftn:FTN_1329 | -
Fructose-1,6-Bisphosphatase, Putative / D-Fructose-1,6-Bisphosphate 1-Phosphohydrolase, Putative / Fbpase, Putative | H2O + D-fructose-1,6-bisphosphate <-> Phosphate + D-fructose-6-phosphate | cytosol | 3.1.3.11 | ftu:FTT_1631c | -
rxn07849 | Formylmethanofuran + H2O <-> Methanofuran + Formate | cytosol | 1.2.99.5 | fpl:Ferp_0728 | -
Formate dehydrogenase (NADP+) | NADP + Formate -> NADPH + CO2 | cytosol | 1.17.1.10, 1.2.1.43 | gme:Gmet_3022 | -
Methylamine:L-glutamate N-methyltransferase | Methanamine + L-Glutamate <-> N-Methyl-L-glutamate + NH3 | cytosol | 2.1.1.21 | gac:GACE_0276 | -
RXN-2962 | S-(Hydroxymethyl)glutathione + NAD <-> S-Formylglutathione + NADH + H+ | cytosol | 1.-.-.-, 1.1.1.284 | ftn:FTN_0409 | -
5,10-methylenetetrahydromethanopterin:glycine hydroxymethyltransferase | H4MPT + L-Serine <-> 5,10-Methylenetetrahydromethanopterin + H2O + Glycine | cytosol | 2.1.2.-, 2.1.2.1 | ftn:FTN_1259 | -
carbon-monoxide,water:ferredoxin oxidoreductase | CO2 + 3 H+ + Reducedferredoxin <-> H2O + CO + Oxidizedferredoxin | cytosol | 1.2.7.4 | mig:Metig_1379 | -

Genes: gme:Gmet_3022, ftn:FTN_1329, fpl:Ferp_0728, gac:GACE_0276, ftn:FTN_0409, ftn:FTN_1259, ftu:FTT_1631c, mig:Metig_1379

Subsystem: Methane metabolism